Path2Models BMID000000142708: Reactions with no subsystem (part 1 of 6)
Organism: Oligotropha carboxidovorans (strain ATCC 49405 / DSM 1227 / OM5)
780 reactions and 527 genes.

1. Cystathionine L-homocysteine-lyase (deaminating), EC 4.4.1.8
   H2O + cystathionine <-> homocysteine zwitterion + NH4(+) + pyruvate  (intracellular)
   Genes: OCA5_c19710

2. N-carbamoyl-L-amino acid amidohydrolase, EC 3.5.1.87
   CO(2) + NH4(+) + an L-amino acid <-> N-carbamoyl-L-amino acid + H2O  (intracellular)
   Genes: MetaCyc_GJPZ_1369_MONOMER

3. MNXR20390_i, EC 2.1.2.10
   a [glycine-cleavage complex H protein] N6-aminomethyldihydrolipoyl-L-lysine + (6S)-5,6,7,8-tetrahydrofolate <-> a [glycine-cleavage complex H protein] N6-dihydrolipoyl-L-lysine + NH4(+) + (6R)-5,10-methylenetetrahydrofolate  (intracellular)
   Genes: MetaCyc_GJPZ_2549_MONOMER

4. MNXR23378_i, EC 1.8.1.4
   H(+) + NADH(2-) + a [glycine-cleavage complex H protein] N6-lipoyl-L-lysine <-> a [glycine-cleavage complex H protein] N6-dihydrolipoyl-L-lysine + NAD(+)  (intracellular)

5. pyruvate:NAD+ 2-oxidoreductase (CoA-acetylating), EC 1.2.1.-, 1.2.1.51, 1.2.4.1, 1.8.1.4, 2.3.1.12
   CoA + pyruvate + NAD(+) <-> NADH(2-) + CO(2) + acetyl-CoA(4-)  (intracellular)
   Genes: OCA5_c10070 or OCA5_c17470 or OCA5_c17480 or OCA5_c17490 or OCA5_c17520 or OCA5_c33590 or MetaCyc_GJPZ_3357_MONOMER

6. Acetyl-CoA:carbon-dioxide ligase (ADP-forming), EC 6.4.1.2
   acetyl-CoA(4-) + Carboxybiotin-carboxyl-carrier protein <-> malonyl-CoA(5-) + Holo-[carboxylase]  (intracellular)
   Genes: OCA5_c00550 or OCA5_c04300 or OCA5_c20440 or OCA5_c20450

7. biotin-carboxyl-carrier-protein:carbon-dioxide ligase (ADP-forming), EC 6.3.4.14
   ATP + bicarbonate + Holo-[carboxylase] <-> Carboxybiotin-carboxyl-carrier protein + ADP + phosphate  (intracellular)
   Genes: OCA5_c20450 or OCA5_c00550 or OCA5_c04300 or OCA5_c20440

8. Tetrahydrosarcinapterin + Acetyl-CoA <=> 5-Methyl-H4SPT + CoA + CO, EC 2.3.1.-
   5,6,7,8-tetrahydrosarcinapterin + acetyl-CoA(4-) <-> 5-methyltetrahydrosarcinapterin(4-) + CoA + carbon monoxide(1+)  (intracellular)
   Genes: OCA5_pHCG300290 or OCA5_pHCG300300

9. MNXR19386_i, EC 2.3.1.180
   CoA + CO(2) + an acetoacetyl-[acp] <-> acetyl-CoA(4-) + a malonyl-[acp]  (intracellular)
   Genes: MetaCyc_GJPZ_1557_MONOMER

10. MNXR37885_i, EC 2.3.1.41
   CO(2) + a 3-oxo-palmitoyl-[acp] + holo-[acyl-carrier protein] <-> a myristoyl-[acp] + a malonyl-[acp]  (intracellular)

11. MNXR63797_i, EC 2.3.1.41
   H(+) + a myristoyl-[acp] + malonyl-CoA <-> CoA + CO(2) + a 3-oxo-palmitoyl-[acp]  (intracellular)
   Genes: MetaCyc_GJPZ_36_MONOMER or MetaCyc_GJPZ_2142_MONOMER or MetaCyc_GJPZ_3204_MONOMER

12. MNXR23882_i, EC 1.1.1.100
   H(+) + NADPH + a 3-oxo-palmitoyl-[acp] <-> an (R)-3-hydroxypalmitoyl-[acp] + NADP(+)  (intracellular)

13. MNXR20008_i, EC 4.2.1.59
   H2O + a trans hexadecenoyl-[acp] <-> an (R)-3-hydroxypalmitoyl-[acp]  (intracellular)

14. MNXR62989_i, EC 1.1.1.100
   H(+) + NADPH + 3-oxo-docosapentaenoyl-CoA <-> NADP(+) + 3-hydroxy-docosapentaenoyl-CoA  (intracellular)
   Genes: MetaCyc_GJPZ_1675_MONOMER

15. MNXR23861_i, EC 1.1.1.100
   H(+) + NADPH + an acetoacetyl-[acp] <-> NADP(+) + a (R)-3-hydroxybutanoyl-[acp]  (intracellular)
   Genes: MetaCyc_GJPZ_1675_MONOMER

16. MNXR20006_i, EC 4.2.1.59
   H2O + a crotonyl-[acp] <-> a (R)-3-hydroxybutanoyl-[acp]  (intracellular)

17. MNXR62131_i, EC 2.3.1.184
   H(+) + 5'-S-methyl-5'-thioadenosine + HAI-1 + holo-[acyl-carrier protein] <-> S-adenosyl-L-methionine + a (R)-3-hydroxybutanoyl-[acp]  (intracellular)
   Genes: MetaCyc_GJPZ_3584_MONOMER or MetaCyc_GJPZ_3532_MONOMER

18. MNXR23710_i, EC 2.1.1.163
   H(+) + S-adenosyl-L-homocysteine + menaquinol-6 <-> S-adenosyl-L-methionine + demethylmenaquinol-6  (intracellular)
   Genes: MetaCyc_GJPZ_43_MONOMER

19. MNXR710_i, EC 2.1.1.163
   H(+) + S-adenosyl-L-homocysteine + menaquinol-8 <-> S-adenosyl-L-methionine + 2-demethylmenaquinol-8  (intracellular)
   Genes: MetaCyc_GJPZ_43_MONOMER

20. MNXR49860_i, EC 2.8.1.-
   H(+) + S-adenosyl-L-homocysteine + 5'-deoxyadenosine + L-methionine zwitterion + an unsulfurated sulfur acceptor + 2-methylthio-N-6-isopentyl adenosine-37 tRNA <-> 2 S-adenosyl-L-methionine + N-6-isopentyl adenosine-37 tRNA + S-sulfanyl-[acceptor]  (intracellular)
   Genes: MetaCyc_GJPZ_16_MONOMER

21. MNXR49618_i
   an L-cysteine desulfurase + S-sulfanyl-[acceptor] <-> an [L-cysteine desulfurase]-S-sulfanyl-L-cysteine + a sulfur acceptor  (intracellular)
   Genes: MetaCyc_GJPZ_2027_MONOMER

22. MNXR24160_i, EC 2.8.1.7
   L-cysteine zwitterion + an L-cysteine desulfurase <-> L-alanine zwitterion + an [L-cysteine desulfurase]-S-sulfanyl-L-cysteine  (intracellular)
   Genes: MetaCyc_GJPZ_2023_MONOMER or MetaCyc_GJPZ_2027_MONOMER

23. MNXR22265_i
   AMP + an L-cysteine desulfurase + a thiocarboxy-adenylated-[ThiS-Protein] <-> an [L-cysteine desulfurase]-S-sulfanyl-L-cysteine + a carboxy-adenylated-[ThiS sulfur-carrier protein]  (intracellular)

24. MNXR24017_i, EC 2.7.7.73
   diphosphate(3-) + a carboxy-adenylated-[ThiS sulfur-carrier protein] <-> a ThiS sulfur-carrier protein + ATP  (intracellular)

25. MNXR24802_i, EC 2.8.1.10
   2-iminoacetate + 1-deoxy-D-xylulose 5-phosphate(2-) + a thiocarboxy-adenylated-[ThiS-Protein] <-> a ThiS sulfur-carrier protein + 2 H2O + (R,Z)- 2-(2-carboxy-4-methylthiazol-5(2H)-ylidene)ethyl phosphate  (intracellular)
   Genes: MetaCyc_GJPZ_1063_MONOMER

26. MNXR62641_i, EC 2.5.1.3
   2 H(+) + 2-Methyl-4-amino-5-hydroxymethylpyrimidine diphosphate + (R,Z)- 2-(2-carboxy-4-methylthiazol-5(2H)-ylidene)ethyl phosphate <-> diphosphate(3-) + CO(2) + thiamine(1+) monophosphate(2-)  (intracellular)
   Genes: MetaCyc_GJPZ_803_MONOMER or MetaCyc_GJPZ_1062_MONOMER

27. 2-Oxoglutarate dehydrogenase complex, EC 1.2.1.52, 1.2.4.2, 1.8.1.4, 2.3.1.61
   CoA + 2-oxoglutarate + NAD(+) <-> NADH(2-) + CO(2) + succinyl-CoA(5-)  (intracellular)
   Genes: OCA5_c17520 or OCA5_c33590 or OCA5_c33610 or OCA5_c33620

28. 2-oxoglutarate:[dihydrolipoyllysine-residue succinyltransferase]-lipoyllysine 2-oxidoreductase (decarboxylating, acceptor-succinylating), EC 1.2.4.2
   2 H(+) + 2-oxoglutarate + Enzyme N6-(lipoyl)lysine <-> CO(2) + [Dihydrolipoyllysine-residue succinyltransferase] S-succinyldihydrolipoyllysine  (intracellular)
   Genes: OCA5_c17520 or OCA5_c33590 or OCA5_c33610 or OCA5_c33620

29. R09094
   H(+) + formate <-> CO(2) + H2  (intracellular)
   Genes: OCA5_c13060 or OCA5_c13070 or OCA5_c13660 or OCA5_c26850 or OCA5_c28080 or OCA5_c28090 or MetaCyc_GJPZ_2685_MONOMER

30. RXN-13158.c, EC 1.1.1.85
   NAD(+) + (2R,3S)-3-isopropylmalate(2-) <-> NADH(2-) + CO(2) + 4-methyl-2-oxopentanoate  (intracellular)
   Genes: OCA5_c02380 or MetaCyc_GJPZ_238_MONOMER

31. MNXR11510_i, EC 6.3.4.6
   2 H(+) + urea-1-carboxylate + ADP + phosphate <-> urea + CO(2) + H2O + ATP  (intracellular)

32. MNXR64034_i, EC 2.3.1.41
   a cis-delta11-C30:1-[acp] + a malonyl-[acp] <-> a cis-delta13-3-oxo-C32:1-[acp] + CO(2) + holo-[acyl-carrier protein]  (intracellular)
   Genes: MetaCyc_GJPZ_36_MONOMER or MetaCyc_GJPZ_2142_MONOMER or MetaCyc_GJPZ_3204_MONOMER

33. MNXR64039_i, EC 1.1.1.100
   H(+) + a cis-delta13-3-oxo-C32:1-[acp] + NADPH <-> a cis-delta13-3-hydroxyC32:1-[acp] + NADP(+)  (intracellular)

34. MNXR62733_i, EC 1.1.1.100
   H(+) + NADPH + 3-oxo-eicosatrienoyl-CoA <-> NADP(+) + 3-hydroxy-eicosatrienoyl-CoA  (intracellular)
   Genes: MetaCyc_GJPZ_1675_MONOMER

35. MNXR64086_i, EC 1.1.1.100
   H(+) + a cis-delta17-3-oxo-C36:1-[acp] + NADPH <-> a cis-delta17-3-hydroxyC36:1-[acp] + NADP(+)  (intracellular)
   Genes: MetaCyc_GJPZ_1675_MONOMER

36. MNXR23864_i, EC 1.1.1.100
   H(+) + NADPH + a 3-oxo-hexanoyl-[acp] <-> an (R)-3-hydroxyhexanoyl-[acp] + NADP(+)  (intracellular)
   Genes: MetaCyc_GJPZ_1675_MONOMER

37. MNXR23865_i, EC 4.2.1.59
   H2O + a trans hex-2-enoyl-[acp] <-> an (R)-3-hydroxyhexanoyl-[acp]  (intracellular)

38. MNXR20969_i, EC 1.1.1.100
   H(+) + a 3-oxo-cis-Δ9-hexadecenoyl-[acp] + NADPH <-> a 3R-hydroxy cis Δ9-hexadecenoyl-[acp] + NADP(+)  (intracellular)
   Genes: MetaCyc_GJPZ_1675_MONOMER

39. MNXR20970_i, EC 4.2.1.59
   a 3R-hydroxy cis Δ9-hexadecenoyl-[acp] <-> a trans-Δ3-cis-Δ9-hexadecenoyl-[acp] + H2O  (intracellular)

40. MNXR20971_i, EC 1.3.1.10
   H(+) + a trans-Δ3-cis-Δ9-hexadecenoyl-[acp] + NADPH <-> NADP(+) + a palmitoleoyl-[acp]  (intracellular)

41. MNXR37888_i, EC 3.1.2.14
   H2O + a palmitoleoyl-[acp] <-> H(+) + holo-[acyl-carrier protein] + palmitoleate  (intracellular)

42. MNXR64047_i, EC 2.3.1.41
   a cis-delta13-C32:1-[acp] + a malonyl-[acp] <-> a cis-delta15-3-oxo-C34:1-[acp] + CO(2) + holo-[acyl-carrier protein]  (intracellular)
   Genes: MetaCyc_GJPZ_36_MONOMER or MetaCyc_GJPZ_2142_MONOMER or MetaCyc_GJPZ_3204_MONOMER

43. MNXR64051_i, EC 1.1.1.100
   H(+) + a cis-delta15-3-oxo-C34:1-[acp] + NADPH <-> a cis-delta15-3-hydroxyC34:1-[acp] + NADP(+)  (intracellular)

44. MNXR62742_i, EC 1.1.1.100
   H(+) + NADPH + a 3-oxo-docosapentaenoyl [acp] <-> NADP(+) + 3R-hydroxy-docosapentaenoyl [acp]  (intracellular)
   Genes: MetaCyc_GJPZ_1675_MONOMER

45. MNXR64056_i, EC 1.1.1.100
   H(+) + a cis,cis-delta7,25-3-oxo-C44:2-[acp] + NADPH <-> a cis,cis-delta7,25-3-hydroxyC44:2-[acp] + NADP(+)  (intracellular)
   Genes: MetaCyc_GJPZ_1675_MONOMER

46. MNXR64080_i, EC 1.1.1.100
   H(+) + a cis-delta5-3-oxo-C24:1-[acp] + NADPH <-> a cis-delta5-3-hydroxyC24:1-[acp] + NADP(+)  (intracellular)
   Genes: MetaCyc_GJPZ_1675_MONOMER

47. MNXR23932_i, EC 1.1.1.100
   H(+) + a 3-oxo-stearoyl-[acp] + NADPH <-> a (R)-3-hydroxystearoyl-[acp] + NADP(+)  (intracellular)
   Genes: MetaCyc_GJPZ_1675_MONOMER

48. MNXR23933_i, EC 4.2.1.59
   a trans-octadec-2-enoyl-[acp] + H2O <-> a (R)-3-hydroxystearoyl-[acp]  (intracellular)

49. MNXR64017_i, EC 1.1.1.100
   H(+) + a cis,cis-delta15,33-3-oxo-C52:2-[acp] + NADPH <-> a cis,cis-delta15,33-3-hydroxy C52:2-[acp] + NADP(+)  (intracellular)
   Genes: MetaCyc_GJPZ_1675_MONOMER

50. MNXR64024_i, EC 1.1.1.100
   H(+) + a cis,cis-delta5,23-3-oxo-C42:2-[acp] + NADPH <-> a cis,cis-delta5,23-3-hydroxyC42:2-[acp] + NADP(+)  (intracellular)
   Genes: MetaCyc_GJPZ_1675_MONOMER

51. MNXR24442_i, EC 1.1.1.100
   NADPH + a 3-oxo-behenoyl-[acp] <-> NADP(+) + a (R)-3-hydroxybehenoyl-[acp]  (intracellular)
   Genes: MetaCyc_GJPZ_1675_MONOMER

52. MNXR24505_i, EC 4.2.1.-
   H2O + a trans-docos-2-enoyl-[acp] <-> a (R)-3-hydroxybehenoyl-[acp]  (intracellular)

53. MNXR19616_i, EC 1.1.1.100
   H(+) + NADPH + a 3-oxoacyl-[acp] <-> NADP(+) + a (3R)-3-hydroxyacyl-[acyl-carrier protein]  (intracellular)
   Genes: MetaCyc_GJPZ_1675_MONOMER

54. MNXR19611_i, EC 4.2.1.59
   H2O + a trans-2-enoyl-[acyl-carrier protein] <-> a (3R)-3-hydroxyacyl-[acyl-carrier protein]  (intracellular)
   Genes: MetaCyc_GJPZ_1558_MONOMER

55. MNXR21510_i, EC 1.1.1.100
   H(+) + a 3-oxo-pimelyl-[acp] methyl ester + NADPH <-> a 3R-hydroxypimelyl-[acp] methyl ester + NADP(+)  (intracellular)

56. MNXR21511_i, EC 4.2.1.59
   a 3R-hydroxypimelyl-[acp] methyl ester <-> an enoylpimelyl-[acp] methyl ester + H2O  (intracellular)

57. MNXR21512_i, EC 1.3.1.10
   H(+) + an enoylpimelyl-[acp] methyl ester + NADPH <-> a pimelyl-[acp] methyl ester + NADP(+)  (intracellular)

58. MNXR21513_i, EC 3.1.1.85
   H(+) + a pimelyl-[acp] + methanol <-> a pimelyl-[acp] methyl ester + H2O  (intracellular)

59. MNXR64040_i, EC 1.1.1.100
   H(+) + a cis,cis-delta7,19-3-oxo-C38:2-[acp] + NADPH <-> a cis,cis-delta7,19-3-hydroxyC38:2-[acp] + NADP(+)  (intracellular)
   Genes: MetaCyc_GJPZ_1675_MONOMER

60. MNXR64074_i, EC 1.1.1.100
   H(+) + a cis,cis-delta21,39-3-oxo-C58:2-[acp] + NADPH <-> a cis,cis-delta21,39-3-hydroxyC58:2-[acp] + NADP(+)  (intracellular)
   Genes: MetaCyc_GJPZ_1675_MONOMER

61. MNXR64085_i, EC 1.1.1.100
   H(+) + a cis,cis-delta11,29-3-oxo-C48:2-[acp] + NADPH <-> a cis,cis-delta11,29-3-hydroxy C48:2-[acp] + NADP(+)  (intracellular)
   Genes: MetaCyc_GJPZ_1675_MONOMER

62. MNXR64091_i, EC 1.1.1.100
   H(+) + a cis,cis-delta19,31-3-oxo-C50:2-[acp] + NADPH <-> a cis,cis-delta19,31-3-hydroxyC50:2-[acp] + NADP(+)  (intracellular)
   Genes: MetaCyc_GJPZ_1675_MONOMER

63. MNXR20965_i, EC 1.1.1.100
   H(+) + a 3-oxo-cis-Δ7-tetradecenoyl-[acp] + NADPH <-> a 3R-hydroxy cis Δ7-tetradecenoyl-[acp] + NADP(+)  (intracellular)
   Genes: MetaCyc_GJPZ_1675_MONOMER

64. MNXR20966_i, EC 4.2.1.59
   a 3R-hydroxy cis Δ7-tetradecenoyl-[acp] <-> a trans-Δ3-cis-Δ7-tetradecenoyl-[acp] + H2O  (intracellular)

65. MNXR20967_i, EC 1.3.1.10
   H(+) + a trans-Δ3-cis-Δ7-tetradecenoyl-[acp] + NADPH <-> a cis-Δ7-tetradecenoyl-[acp] + NADP(+)  (intracellular)

66. MNXR37316_i, EC 2.3.1.41
   a 3-oxo-cis-Δ9-hexadecenoyl-[acp] + CO(2) + holo-[acyl-carrier protein] <-> a cis-Δ7-tetradecenoyl-[acp] + a malonyl-[acp]  (intracellular)
   Genes: MetaCyc_GJPZ_36_MONOMER or MetaCyc_GJPZ_2142_MONOMER or MetaCyc_GJPZ_3204_MONOMER

67. MNXR37931_i
   a cis-Δ3-decenoyl-[acp] + a malonyl-[acp] <-> a 3-oxo-cis-Δ5-dodecenoyl-[acp] + CO(2) + holo-[acyl-carrier protein]  (intracellular)
   Genes: MetaCyc_GJPZ_1557_MONOMER

68. MNXR24130_i, EC 1.1.1.100
   H(+) + a 3-oxo-cis-Δ5-dodecenoyl-[acp] + NADPH <-> a 3R-hydroxy cis Δ5-dodecenoyl-[acp] + NADP(+)  (intracellular)
   Genes: MetaCyc_GJPZ_1675_MONOMER

69. MNXR24131_i, EC 4.2.1.59
   a trans-Δ3-cis-Δ5-dodecenoyl-[acp] + H2O <-> a 3R-hydroxy cis Δ5-dodecenoyl-[acp]  (intracellular)

70. MNXR23892_i, EC 1.1.1.100
   H(+) + a 3-oxo-cis-vaccenoyl-[acp] + NADPH <-> a (R)-3-hydroxy-cis-vaccenoyl-[acp] + NADP(+)  (intracellular)

71. MNXR23893_i, EC 4.2.1.59
   a (R)-3-hydroxy-cis-vaccenoyl-[acp] <-> a cis-vaccen-2-enoyl-[acp] + H2O  (intracellular)

72. MNXR23894_i
   H(+) + a cis-vaccen-2-enoyl-[acp] + NADPH <-> a cis-vaccenoyl-[acp] + NADP(+)  (intracellular)

73. MNXR37890_i, EC 3.1.2.14
   H(+) + cis-vaccenate + holo-[acyl-carrier protein] <-> a cis-vaccenoyl-[acp] + H2O  (intracellular)

74. MNXR64031_i, EC 1.1.1.100
   H(+) + a cis,cis-delta13,25-3-oxo-C44:2-[acp] + NADPH <-> a cis,cis-delta13,25-3-hydroxyC44:2-[acp] + NADP(+)  (intracellular)
   Genes: MetaCyc_GJPZ_1675_MONOMER

75. MNXR64012_i, EC 1.1.1.100
   H(+) + a cis-delta19-3-oxo-C38:1-[acp] + NADPH <-> a cis-delta19-3-hydroxyC38:1-[acp] + NADP(+)  (intracellular)

76. MNXR64043_i, EC 1.1.1.100
   H(+) + a cis-delta21-3-oxo-C40:1-[acp] + NADPH <-> a cis-delta21-3-hydroxyC40:1-[acp] + NADP(+)  (intracellular)

77. MNXR64021_i, EC 1.1.1.100
   H(+) + a cis-delta11-3-oxo-C30:1-[acp] + NADPH <-> a cis-delta11-3-hydroxyC30:1-[acp] + NADP(+)  (intracellular)

78. MNXR64035_i, EC 1.1.1.100
   H(+) + a cis-delta9-3-oxo-C28:1-[acp] + NADPH <-> a cis-delta9-3-hydroxyC28:1-[acp] + NADP(+)  (intracellular)

79. MNXR61626_i, EC 1.1.1.157
   H(+) + NADPH + acetoacetyl-CoA <-> (S)-3-hydroxybutanoyl-CoA(4-) + NADP(+)  (intracellular)
   Genes: MetaCyc_GJPZ_3194_MONOMER

80. MNXR62429_i, EC 1.1.1.35
   H(+) + NADH(2-) + acetoacetyl-CoA <-> (S)-3-hydroxybutanoyl-CoA(4-) + NAD(+)  (intracellular)
   Genes: MetaCyc_GJPZ_2745_MONOMER

81. L-Histidinol:NAD+ oxidoreductase, EC 1.1.1.23
   3 H(+) + 2 NADH(2-) + L-histidine zwitterion <-> L-histidinol(1+) + H2O + 2 NAD(+)  (intracellular)
   Genes: OCA5_c32200 or MetaCyc_GJPZ_3218_MONOMER

82. RXN-13872
   NAD(+) <-> cyclic ADP-ribose: C15H20N5O13P2 + nicotinamide  (intracellular)

83. RXN-13873
   cyclic ADP-ribose: C15H20N5O13P2 + H2O <-> ADP-D-ribose + H(+)  (intracellular)

84. MNXR61938_i, EC 6.5.1.2
   DNA + NAD(+) + (deoxynucleotides)(m) <-> AMP + beta-nicotinamide D-ribonucleotide + (deoxynucleotides)(m)  (intracellular)
   Genes: MetaCyc_GJPZ_2715_MONOMER

85. MNXR61937_i, EC 6.5.1.1
   diphosphate(3-) + AMP + deoxyribonucleotide <-> deoxyribonucleotide + ATP + (deoxynucleotides)(m)  (intracellular)
   Genes: MetaCyc_GJPZ_2796_MONOMER

86. NADH:acceptor oxidoreductase, EC 1.6.99.3, 1.6.99.5
   H(+) + NADH(2-) + an oxidized electron acceptor <-> AH2 + NAD(+)  (intracellular)
   Genes: MetaCyc_GJPZ_2087_MONOMER or MetaCyc_GJPZ_2092_MONOMER or MetaCyc_GJPZ_2687_MONOMER or MetaCyc_GJPZ_1365_MONOMER or MetaCyc_GJPZ_2085_MONOMER or MetaCyc_GJPZ_2086_MONOMER or MetaCyc_GJPZ_2088_MONOMER or MetaCyc_GJPZ_2089_MONOMER or MetaCyc_GJPZ_2090_MONOMER or MetaCyc_GJPZ_2091_MONOMER or MetaCyc_GJPZ_2093_MONOMER or MetaCyc_GJPZ_2094_MONOMER or MetaCyc_GJPZ_2095_MONOMER or MetaCyc_GJPZ_2097_MONOMER or MetaCyc_GJPZ_2098_MONOMER or MetaCyc_GJPZ_2099_MONOMER or MetaCyc_GJPZ_2686_MONOMER or MetaCyc_GJPZ_84_MONOMER

87. succinate:acceptor oxidoreductase, EC 1.3.99.1
   AH2 + fumarate(2-) <-> succinate(2-) + an oxidized electron acceptor  (intracellular)
   Genes: OCA5_c02300 or OCA5_c02310 or OCA5_c02320 or OCA5_c02330 or MetaCyc_GJPZ_232_MONOMER or MetaCyc_GJPZ_233_MONOMER or MetaCyc_GJPZ_230_MONOMER or MetaCyc_GJPZ_231_MONOMER

88. MNXR61909_i, EC 1.3.99.-
   crotonobetainyl-CoA + AH2 <-> gamma-butyrobetainyl-CoA + an oxidized electron acceptor  (intracellular)
   Genes: MetaCyc_GJPZ_1958_MONOMER

89. MNXR63868_i, EC 2.8.3.-
   4-(trimethylammonio)butanoate + L-carnitinyl-CoA <-> (R)-carnitine + gamma-butyrobetainyl-CoA  (intracellular)
   Genes: MetaCyc_GJPZ_1294_MONOMER

90. MNXR62007_i, EC 6.2.1.-
   diphosphate(3-) + AMP + L-carnitinyl-CoA <-> CoA + (R)-carnitine + ATP  (intracellular)
   Genes: MetaCyc_GJPZ_1297_MONOMER

91. MNXR62680_i, EC 1.3.99.-
   AH2 + (2E)-3-[(3aS,4S,5R,7aS)-5-hydroxy-7a-methyl-1-oxo-octahydro-1H-inden-4-yl]prop-2-enoyl-CoA <-> 5-hydroxy-3-[(3aS,4S,5R,7aS)-7a-methyl-1,5-dioxo-octahydro-1H-inden-4-yl]propanoyl-CoA + an oxidized electron acceptor  (intracellular)
   Genes: MetaCyc_GJPZ_2747_MONOMER

92. MNXR22342_i, EC 1.1.1.145
   H(+) + NADPH + 3-[(3aS,4S,7aS)-7a-methyl-1,5-dioxo-octahydro-1H-inden-4-yl]propanoyl-CoA <-> 5-hydroxy-3-[(3aS,4S,5R,7aS)-7a-methyl-1,5-dioxo-octahydro-1H-inden-4-yl]propanoyl-CoA + NADP(+)  (intracellular)

93. MNXR64079_i, EC 1.1.1.100
   H(+) + a cis,cis-delta17,29-3-oxo-C48:2-[acp] + NADPH <-> a cis,cis-delta17,29-3-hydroxyC48:2-[acp] + NADP(+)  (intracellular)
   Genes: MetaCyc_GJPZ_1675_MONOMER

94. MNXR21506_i, EC 1.1.1.100
   H(+) + a 3-oxo-glutaryl-[acp] methyl ester + NADPH <-> a 3R-hydroxyglutaryl-[acp] methyl ester + NADP(+)  (intracellular)

95. MNXR21507_i, EC 4.2.1.59
   a 3R-hydroxyglutaryl-[acp] methyl ester <-> an enoylglutaryl-[acp] methyl ester + H2O  (intracellular)

96. MNXR21508_i, EC 1.3.1.10
   H(+) + an enoylglutaryl-[acp] methyl ester + NADPH <-> a glutaryl-[acp] methyl ester + NADP(+)  (intracellular)

97. MNXR37413_i, EC 2.3.1.41
   a 3-oxo-pimelyl-[acp] methyl ester + CO(2) + holo-[acyl-carrier protein] <-> a glutaryl-[acp] methyl ester + a malonyl-[acp]  (intracellular)
   Genes: MetaCyc_GJPZ_36_MONOMER or MetaCyc_GJPZ_2142_MONOMER or MetaCyc_GJPZ_3204_MONOMER

98. MNXR64038_i, EC 2.3.1.41
   a cis-docos-3-enoyl-[acp] + a malonyl-[acp] <-> a cis-delta5-3-oxo-C24:1-[acp] + CO(2) + holo-[acyl-carrier protein]  (intracellular)
   Genes: MetaCyc_GJPZ_36_MONOMER or MetaCyc_GJPZ_2142_MONOMER or MetaCyc_GJPZ_3204_MONOMER

99. MNXR61508_i, EC 2.3.1.41
   CO(2) + a 3-oxoacyl-[acp] + holo-[acyl-carrier protein] <-> a malonyl-[acp] + acyl-[acyl-carrier protein]  (intracellular)
   Genes: MetaCyc_GJPZ_36_MONOMER or MetaCyc_GJPZ_2142_MONOMER or MetaCyc_GJPZ_3204_MONOMER

100. MNXR47463_i, EC 2.3.1.41
   CO(2) + an acetoacetyl-[acp] + holo-[acyl-carrier protein] <-> acetyl-[acyl-carrier protein] + a malonyl-[acp]  (intracellular)
   Genes: MetaCyc_GJPZ_1557_MONOMER

101. MNXR62017_i, EC 2.3.1.39
   H(+) + holo-[acyl-carrier protein] + malonyl-CoA <-> CoA + a malonyl-[acp]  (intracellular)
   Genes: MetaCyc_GJPZ_1213_MONOMER or MetaCyc_GJPZ_1674_MONOMER

102. MNXR37790_i
   a 3-oxo-petroslinoyl-[acp] + CO(2) + holo-[acyl-carrier protein] <-> a Δ4-hexadecenoyl-[acp] + a malonyl-[acp]  (intracellular)

103. MNXR62388_i, EC 2.3.1.180
   a 3-oxo-glutaryl-[acp] methyl ester + CoA + CO(2) <-> a malonyl-[acp] + malonyl-CoA methyl ester  (intracellular)

104. MNXR37884_i, EC 2.3.1.41
   CO(2) + a 3-oxo-myristoyl-[acp] + holo-[acyl-carrier protein] <-> a dodecanoyl-[acp] + a malonyl-[acp]  (intracellular)
   Genes: MetaCyc_GJPZ_36_MONOMER or MetaCyc_GJPZ_2142_MONOMER or MetaCyc_GJPZ_3204_MONOMER

105. MNXR37881_i, EC 2.3.1.41
   CO(2) + a 3-oxo-octanoyl-[acp] + holo-[acyl-carrier protein] <-> a malonyl-[acp] + a hexanoyl-[acp]  (intracellular)
   Genes: MetaCyc_GJPZ_36_MONOMER or MetaCyc_GJPZ_2142_MONOMER or MetaCyc_GJPZ_3204_MONOMER

106. MNXR24531_i, EC 2.3.1.41
   CoA + CO(2) + a 3-oxo-behenoyl-[acp] <-> icosanoyl-CoA(4-) + a malonyl-[acp]  (intracellular)
   Genes: MetaCyc_GJPZ_1557_MONOMER or MetaCyc_GJPZ_36_MONOMER or MetaCyc_GJPZ_2142_MONOMER or MetaCyc_GJPZ_3204_MONOMER

107. MNXR37882_i, EC 2.3.1.41
   CO(2) + a 3-oxo-decanoyl-[acp] + holo-[acyl-carrier protein] <-> an octanoyl-[acp] + a malonyl-[acp]  (intracellular)
   Genes: MetaCyc_GJPZ_36_MONOMER or MetaCyc_GJPZ_2142_MONOMER or MetaCyc_GJPZ_3204_MONOMER

108. MNXR23950_i, EC 1.3.1.9
   H(+) + NADH(2-) + a trans oct-2-enoyl-[acp] <-> an octanoyl-[acp] + NAD(+)  (intracellular)
   Genes: MetaCyc_GJPZ_35_MONOMER or MetaCyc_GJPZ_1180_MONOMER or MetaCyc_GJPZ_3082_MONOMER

109. MNXR63989_i, EC 2.3.1.181
   an octanoyl-[acp] + lipoylprotein <-> a [lipoyl-carrier protein] N6-octanoyl-L-lysine + holo-[acyl-carrier protein]  (intracellular)
   Genes: MetaCyc_GJPZ_2267_MONOMER

110. MNXR62756_i, EC 2.3.1.-
   a [glycine-cleavage complex H protein] N6-octanoyl-L-lysine + lipoylprotein <-> a [lipoyl-carrier protein] N6-octanoyl-L-lysine + glycine cleavage system lipoyl carrier  (intracellular)

111. MNXR63877_i
   ATP + octanoate + lipoylprotein <-> diphosphate(3-) + AMP + a [lipoyl-carrier protein] N6-octanoyl-L-lysine  (intracellular)

112. MNXR63990_i, EC 2.8.1.8
   2 5'-deoxyadenosine + 2 L-methionine zwitterion + a [lipoyl-carrier protein] N6-lipoyl-L-lysine <-> 2 S-adenosyl-L-methionine + a [lipoyl-carrier protein] N6-octanoyl-L-lysine + 2 hydrogen sulfide  (intracellular)
   Genes: MetaCyc_GJPZ_1938_MONOMER

113. MNXR6043_i, EC 2.1.1.107
   S-adenosyl-L-homocysteine + precorrin-2(7-) <-> S-adenosyl-L-methionine + precorrin-1(8-)  (intracellular)
   Genes: MetaCyc_GJPZ_733_MONOMER

114. S-adenosyl-L-methionine:uroporphyrinogen-III C-methyltransferase, EC 2.1.1.107
   H(+) + S-adenosyl-L-homocysteine + precorrin-1(8-) <-> S-adenosyl-L-methionine + uroporphyrinogen III(8-)  (intracellular)
   Genes: MetaCyc_GJPZ_733_MONOMER

115. S-Adenosyl-L-methionine:unsaturated-phospholipid methyltransferase (cyclizing), EC 2.1.1.79
   H(+) + S-adenosyl-L-homocysteine + a phospholipid cyclopropane fatty acid <-> a phospholipid olefinic fatty acid + S-adenosyl-L-methionine  (intracellular)
   Genes: MetaCyc_GJPZ_1669_MONOMER

116. MNXR24845_i, EC 2.1.1.33
   S-adenosyl-L-homocysteine + N7-methylguanine46 in tRNA <-> guanine46 in tRNA + S-adenosyl-L-methionine  (intracellular)
   Genes: MetaCyc_GJPZ_22_MONOMER

117. R02961, EC 2.1.1.72
   H(+) + DNA-6-Methyl-Amino-Purines + S-adenosyl-L-homocysteine <-> DNA-Adenines + S-adenosyl-L-methionine  (intracellular)
   Genes: MetaCyc_GJPZ_351_MONOMER or MetaCyc_GJPZ_903_MONOMER or MetaCyc_GJPZ_2431_MONOMER or MetaCyc_GJPZ_3554_MONOMER or MetaCyc_GJPZ_1111_MONOMER

118. MNXR62126_i, EC 2.3.1.184
   H(+) + 5'-S-methyl-5'-thioadenosine + AAI + holo-[acyl-carrier protein] <-> S-adenosyl-L-methionine + a 3-oxo-octanoyl-[acp]  (intracellular)
   Genes: MetaCyc_GJPZ_3694_MONOMER

119. MNXR63793_i, EC 2.3.1.41
   H(+) + a hexanoyl-[acp] + malonyl-CoA <-> CoA + CO(2) + a 3-oxo-octanoyl-[acp]  (intracellular)
   Genes: MetaCyc_GJPZ_36_MONOMER or MetaCyc_GJPZ_2142_MONOMER or MetaCyc_GJPZ_3204_MONOMER

120. MNXR23868_i, EC 1.1.1.100
   H(+) + NADPH + a 3-oxo-octanoyl-[acp] <-> a (R)-3-hydroxyoctanoyl-[acp] + NADP(+)  (intracellular)

121. MNXR20007_i, EC 4.2.1.59
   H2O + a trans oct-2-enoyl-[acp] <-> a (R)-3-hydroxyoctanoyl-[acp]  (intracellular)

122. MNXR23888_i, EC 1.1.1.100
   H(+) + a 3-oxo-petroslinoyl-[acp] + NADPH <-> a (R)-3-hydroxypetroselinoyl-[acp] + NADP(+)  (intracellular)

123. MNXR23889_i, EC 4.2.1.-
   a petrosel-2-enoyl-[acp] + H2O <-> a (R)-3-hydroxypetroselinoyl-[acp]  (intracellular)

124. MNXR64059_i, EC 1.1.1.100
   H(+) + a cis,cis-delta19,37-3-oxo-C56:2-[acp] + NADPH <-> a cis,cis-delta19,37-3-hydroxy-C56:2-[acp] + NADP(+)  (intracellular)
   Genes: MetaCyc_GJPZ_1675_MONOMER

125. MNXR64065_i, EC 1.1.1.100
   H(+) + a cis,cis-delta15,27-3-oxo-C46:2-[acp] + NADPH <-> a cis,cis-delta15,27-3-hydroxyC46:2-[acp] + NADP(+)  (intracellular)
   Genes: MetaCyc_GJPZ_1675_MONOMER

126. MNXR64073_i, EC 1.1.1.100
   H(+) + a cis,cis-delta9,27-3-oxo-C46:2-[acp] + NADPH <-> a cis,cis-delta9,27-3-hydroxyC46:2-[acp] + NADP(+)  (intracellular)
   Genes: MetaCyc_GJPZ_1675_MONOMER

127. MNXR3146_i, EC 1.1.1.86
   H(+) + (S)-2-hydroxy-2-ethyl-3-oxobutanoate + NADPH <-> (2R,3R)-2,3-dihydroxy-3-methylpentanoate + NADP(+)  (intracellular)
   Genes: MetaCyc_GJPZ_2682_MONOMER

128. MNXR62701_i
   H(+) + NADPH + selenodiglutathione(2-) <-> H(+) + NADP(+) + glutathione + glutathioselenol(1-)  (intracellular)

129. MNXR62703_i
   H(+) + NADPH + glutathioselenol(1-) <-> NADP(+) + glutathione + hydrogen selenide  (intracellular)

130. MNXR62674_i, EC 1.8.4.9
   3 H(+) + selenous acid + AMP + glutathione disulfide(2-) <-> 2 H(+) + adenosine 5'-phosphoselenate + 2 glutathione  (intracellular)

131. MNXR63158_i, EC 2.5.1.18
   glutathione + 4-hydroxynon-2-enal <-> 4-hydroxy-2-nonenal-glutathione conjugate  (intracellular)
   Genes: MetaCyc_GJPZ_86_MONOMER or MetaCyc_GJPZ_150_MONOMER or MetaCyc_GJPZ_928_MONOMER or MetaCyc_GJPZ_1289_MONOMER or MetaCyc_GJPZ_2253_MONOMER or MetaCyc_GJPZ_2569_MONOMER or MetaCyc_GJPZ_2575_MONOMER or MetaCyc_GJPZ_934_MONOMER or MetaCyc_GJPZ_1109_MONOMER or MetaCyc_GJPZ_1267_MONOMER

132. MNXR20437_i, EC 2.5.1.18
   glutathione + RX <-> HX + a glutathione-toxin conjugate  (intracellular)
   Genes: MetaCyc_GJPZ_86_MONOMER or MetaCyc_GJPZ_150_MONOMER or MetaCyc_GJPZ_928_MONOMER or MetaCyc_GJPZ_1289_MONOMER or MetaCyc_GJPZ_2253_MONOMER or MetaCyc_GJPZ_2569_MONOMER or MetaCyc_GJPZ_2575_MONOMER or MetaCyc_GJPZ_934_MONOMER or MetaCyc_GJPZ_1109_MONOMER or MetaCyc_GJPZ_1267_MONOMER

133. MNXR61974_i, EC 2.5.1.18
   H(+) + 2,4-dinitrophenyl-S-glutathione + Cl(-) <-> 1-chloro-2,4-dinitrobenzene + glutathione  (intracellular)
   Genes: MetaCyc_GJPZ_86_MONOMER or MetaCyc_GJPZ_150_MONOMER or MetaCyc_GJPZ_928_MONOMER or MetaCyc_GJPZ_1289_MONOMER or MetaCyc_GJPZ_2253_MONOMER or MetaCyc_GJPZ_2569_MONOMER or MetaCyc_GJPZ_2575_MONOMER or MetaCyc_GJPZ_934_MONOMER or MetaCyc_GJPZ_1109_MONOMER or MetaCyc_GJPZ_1267_MONOMER